Galactose metabolism in Campylobacter fetus subsp. fetus 82-40
Subsystem of 360106.6 (emmamglass/PATHGENN), a genome-scale metabolic model of Campylobacter fetus subsp. fetus 82-40. It holds 3 reactions and 4 genes.
The model file names no subsystems; reactions are grouped by the subsystem or pathway that their identifiers have in BiGG, VMH, KEGG or MetaCyc, so a group may be only a fragment of its pathway.
Gene identifiers with a prefix, such as cff:CFF8240_1392, appear to be sequence matches in KEGG and can belong to other species.

- UDP-glucose <=> UDP-galactose in the cytosol. 4-epimerase (EC 5.1.3.2), encoded by cff:CFF8240_1392 or hebr:AEBR_2863.
- UDP-galactose <=> UDP-D-galacto-1,4-furanose in the cytosol. UDP-D-galactopyranose furanomutase (EC 5.4.99.9), encoded by cff:CFF8240_1602.
- H2O => beta D-Galactose in the cytosol. Galactan Galactohydrolase (EC 3.2.1.145, 3.2.1.23), encoded by pdi:BDI_1518.

Genes: cff:CFF8240_1602, cff:CFF8240_1392, hebr:AEBR_2863, pdi:BDI_1518